One subsystem of AGORA2 Streptococcus pneumoniae CDC3059 06, a genome-scale metabolic model of Streptococcus pneumoniae CDC3059 06, version 2.01: 15 reactions and 18 genes.

reaction | equation | compartment | EC | gene rule | PMID
acetaldehyde dehydrogenase (acetylating) | Acetaldehyde + CoA + NAD+ <-> Acetyl-CoA + H+ + NADH | cytosol | 1.2.1.10 | SP305906_RS13320 | -
Acetyl-CoA:carbon-dioxide ligase (ADP-forming) | Acetyl-CoA + Carboxybiotin-carboxyl-carrier protein -> Holocarboxylase (biotin covalent bound to Lys residue of apoC) + Malonyl-CoA | cytosol | 6.4.1.2 | SP305906_RS14825 and SP305906_RS14830 | -
phosphotransacetylase | Acetyl-CoA + phosphate <-> Acetyl phosphate + CoA | cytosol | 2.3.1.8 | SP305906_RS12740 | -
acetate kinase | Acetate + ATP <-> Acetyl phosphate + ADP | cytosol | 2.7.2.1 | SP305906_RS13240 | -
alcohol dehydrogenase (glycerol) | D-Glyceraldehyde + H+ + NADH <-> Glycerol + NAD+ | cytosol | 1.1.1.1 | SP305906_RS10185 or SP305906_RS13320 or SP305906_RS03600 | -
Lactaldehyde Dehydrogenase | H2O + (S)-lactaldehyde + NAD+ -> 2 H+ + L-lactate + NADH | cytosol | 1.2.1.22 | SP305906_RS10710 | -
L-Lactate dehydrogenase, irreversible | 2 Ferricytochrome c + L-lactate -> 2 Ferrocytochrome C + 2 H+ + Pyruvate | cytosol | - | SP305906_RS06595 | -
pyruvate formate lyase | CoA + Pyruvate -> Acetyl-CoA + Formate | cytosol | 2.3.1.54 | (SP305906_RS04525 or SP305906_RS10025) or (SP305906_RS09995 or SP305906_RS13870) | -
pyruvate oxidase | H+ + O2 + phosphate + Pyruvate -> Acetyl phosphate + CO2 + Hydrogen peroxide | cytosol | 1.2.3.3 | SP305906_RS05485 | -
L-Lactate dehydrogenase (ubiquinone) | L-lactate + Ubiquinone-8 -> Pyruvate + Ubiquinol-8 | cytosol | 1.1.2.3 | SP305906_RS06595 | -
L-Lactate dehydrogenase (menaquinone) | L-lactate + Menaquinone 8 -> Menaquinol 8 + Pyruvate | cytosol | 1.1.2.3 | SP305906_RS06595 | -
phosphoenolpyruvate carboxylase, reversible | H+ + Oxaloacetate + phosphate <-> CO2 + H2O + Phosphoenolpyruvate | cytosol | 4.1.1.31 | SP305906_RS12590 | -
Dihydroxyacetone phosphotransferase | glycerone + Phosphoenolpyruvate -> Dihydroxyacetone phosphate + Pyruvate | cytosol | 2.7.1.121 | SP305906_RS06410 or SP305906_RS06410 | -
Hydroxyacylglutathione Hydrolase | H2O + (R)-S-lactoylglutathionate(1-) -> Reduced glutathione + H+ + D-lactate | cytosol | 3.1.2.6 | SP305906_RS08330 | -
Lactoylglutathione Lyase | Reduced glutathione + methylglyoxal -> (R)-S-lactoylglutathionate(1-) | cytosol | 4.4.1.5 | SP305906_RS12130 | -

Subsystem: Pyruvate metabolism